Transport in Campylobacter fetus subsp. fetus
Subsystem of 32019.101 (emmamglass/Bacterial_Pathogens_GENRE_Database), a genome-scale metabolic model of Campylobacter fetus subsp. fetus. It holds 38 reactions.
The model file names no subsystems; reactions are grouped by the subsystem or pathway that their identifiers have in BiGG, VMH, KEGG or MetaCyc, so a group may be only a fragment of its pathway.

reaction | equation | compartment | EC | gene rule | PMID
calcium transport in/out via proton antiporter | Ca2+ [extracellular] + H+ [extracellular] <-> Ca2+ [cytosol] + H+ [cytosol] | several | 2.A.19.-.- | - | -
Trans-Rxnbwi-115525.Ce.Maizeexp.Mg+2_Mg+2 | Mg [extracellular] + H+ [extracellular] <-> H+ [cytosol] + Mg [cytosol] | several | - | - | -
Transport of dethiobiotin, mitochondrial | Dethiobiotin [extracellular] <-> Dethiobiotin [cytosol] | several | - | - | -
phosphatidylethanolamine Golgi transport, yeast-specific | Phosphatidylethanolamine [extracellular] <-> Phosphatidylethanolamine [cytosol] | several | - | - | -
Adp/Atp Transporter, Glyxoxysome | 3 H+ [extracellular] <-> ATP [cytosol] + ADP [cytosol] + 3 H+ [cytosol] | several | - | - | -
glycerophoglycerol transport via diffusion (extracellular to periplasm) | Glycerophosphoglycerol [extracellular] <-> Glycerophosphoglycerol [cytosol] | several | - | - | -
manganese transport in via proton symport | Mn2+ [extracellular] + H+ [extracellular] <-> Mn2+ [cytosol] + H+ [cytosol] | several | 2.A.55.-.- | - | -
ATP-dependent permease AUS1 | Episterol [extracellular] <-> Episterol [cytosol] | several | - | - | -
Co(III) Reductase: S. oneidensis | mql7 [extracellular] + 2 Co3+ [extracellular] <-> Menaquinone 7 [cytosol] + 2 H+ [cytosol] + 2 Co2+ [cytosol] | several | - | - | -
cobalt (Co+2) transport out via proton antiport (periplasm) | H+ [extracellular] + Co2+ [extracellular] <-> H+ [cytosol] + Co2+ [cytosol] | several | - | - | -
Nitrite Reductase | H+ [extracellular] + Nitrite [extracellular] + 3 mql7 [extracellular] <-> 2 H2O [cytosol] + NH3 [cytosol] + 3 Menaquinone 7 [cytosol] | several | 1.7.2.2 | - | -
fatty acid peroxisomal transport | hexacosanoate [extracellular] <-> hexacosanoate [cytosol] | several | - | - | -
nitrite transport via diffusion (extracellular to periplasm) | Nitrite [extracellular] <-> Nitrite [cytosol] | several | - | - | -
Light_rxn_1 | 2 NADPH [cytosol] + O2 [cytosol] + 14 H+ [cytosol] -> 2 H2O [extracellular] + 2 NADP [cytosol] + 12 H+ [extracellular] | several | - | - | -
Potassium uptake | K+ [extracellular] <-> K+ [cytosol] | several | 1.A.1.-.- | - | -
Thiamine Diphosphate Transport (Plastidial Membrane) | TPP [extracellular] <-> TPP [cytosol] | several | - | - | -
Chloride/Proton Antiport | 2 Cl- [extracellular] + H+ [extracellular] <-> H+ [cytosol] + 2 Cl- [cytosol] | several | - | - | -
L-asparate transport via proton symport (3 H) | L-Aspartate [extracellular] + 3 H+ [extracellular] <-> L-Aspartate [cytosol] + 3 H+ [cytosol] | several | - | - | -
- | L-Glutamate [extracellular] + L-Proline [extracellular] <-> L-Glutamate [cytosol] + L-Proline [cytosol] | several | - | - | -
L-Valine Transport In Via Sodium Symport | L-Valine [extracellular] + Na+ [extracellular] <-> L-Valine [cytosol] + Na+ [cytosol] | several | - | - | -
Ferric Iron Updtake (Oxidizing), Plasma Membrane | O2 [extracellular] + 4 H+ [extracellular] + 4 Fe2+ [extracellular] <-> 2 H2O [cytosol] + 4 fe3 [cytosol] | several | - | - | -
Trans-Rxnbwi-115637.Ce.Maizeexp.Trp_Trp | L-Tryptophan [extracellular] + H+ [extracellular] <-> L-Tryptophan [cytosol] + H+ [cytosol] | several | 2.A.3.1.- | - | -
L-lysine transport via diffusion (extracellular to periplasm) | L-Lysine [extracellular] <-> L-Lysine [cytosol] | several | - | - | -
Cotransport of L-serine and H+ | 2 L-Serine [extracellular] + 2 H+ [extracellular] <-> 2 L-Serine [cytosol] + 2 H+ [cytosol] | several | - | - | -
Trans-Rxnbwi-115362.Ce.Maizeexp.Asn_Asn | L-Asparagine [extracellular] <-> L-Asparagine [cytosol] | several | - | - | -
Trans-Rxnbwi-115637.Ce.Maizeexp.Thr_Thr | H+ [extracellular] + L-Threonine [extracellular] <-> H+ [cytosol] + L-Threonine [cytosol] | several | - | - | -
Cotransport of L-cysteine and H+ | 2 H+ [extracellular] + 2 L-Cysteine [extracellular] <-> 2 H+ [cytosol] + 2 L-Cysteine [cytosol] | several | - | - | -
Cotransport of L-glycine and H+ | 2 Glycine [extracellular] + 2 H+ [extracellular] <-> 2 Glycine [cytosol] + 2 H+ [cytosol] | several | - | - | -
Cotransport of L-histidine and H+ | 2 H+ [extracellular] + 2 L-Histidine [extracellular] <-> 2 H+ [cytosol] + 2 L-Histidine [cytosol] | several | - | - | -
L-tyrosine transport via diffusion (extracellular to periplasm) | L-Tyrosine [extracellular] <-> L-Tyrosine [cytosol] | several | - | - | -
sodium independent glutamine/arginine exchange | L-Arginine [extracellular] + L-Glutamine [extracellular] <-> L-Arginine [cytosol] + L-Glutamine [cytosol] | several | - | - | -
L-Isoleucine Transport In Via Sodium Symport | L-Isoleucine [extracellular] + Na+ [extracellular] <-> L-Isoleucine [cytosol] + Na+ [cytosol] | several | - | - | -
Cotransport of L-phenylalanine and H+ | 2 L-Phenylalanine [extracellular] + 2 H+ [extracellular] <-> 2 L-Phenylalanine [cytosol] + 2 H+ [cytosol] | several | - | - | -
Cotransport of L-alanine and H+ | 2 L-Alanine [extracellular] + 2 H+ [extracellular] <-> 2 L-Alanine [cytosol] + 2 H+ [cytosol] | several | - | - | -
Trans-Rxnavi-26568.Ce | O2 [extracellular] <-> O2 [cytosol] | several | - | - | -
Cotransport of L-leucine and H+ | 2 H+ [extracellular] + 2 L-Leucine [extracellular] <-> 2 H+ [cytosol] + 2 L-Leucine [cytosol] | several | - | - | -
Cotransport of L-methionine and H+ | 2 L-Methionine [extracellular] + 2 H+ [extracellular] <-> 2 L-Methionine [cytosol] + 2 H+ [cytosol] | several | - | - | -
D-glucose transport via PEP:Pyr PTS (periplasm) | D-Glucose [extracellular] + Phosphoenolpyruvate [cytosol] -> Pyruvate [cytosol] + D-glucose-6-phosphate [cytosol] | several | - | - | -